C5-Branched dibasic acid metabolism in Yarrowia lipolytica CLIB122
Subsystem of matlab_r5 (LabFisUFV/lista-GEM), a genome-scale metabolic model of Yarrowia lipolytica CLIB122. It holds 3 reactions and 3 genes.

- 2-oxobutanoate + H+ + pyruvate => (S)-2-acetyl-2-hydroxybutanoate + carbon dioxide in the mitochondrion. 2-aceto-2-hydroxybutanoate synthase (EC 2.2.1.6), encoded by YALI0C00253g or (YALI0C09636g and YALI0C00253g). Reaction included due to orthology and bidirectional BLAST with S. cerevisiae gene, added by getModelFromHomology, manual curated grRules
- (2R,3S)-3-isopropylmalate + NAD => (2S)-2-isopropyl-3-oxosuccinate + H+ + NADH in the cytoplasm. 3-isopropylmalate dehydrogenase (EC 1.1.1.85), encoded by YALI0C00407g. Identified by MENECO to produce biomass components
- H+ + 2 pyruvate => 2-acetyllactic acid + carbon dioxide in the mitochondrion. acetolactate synthase (EC 2.2.1.6), encoded by YALI0C00253g or (YALI0C09636g and YALI0C00253g). Reaction included due to orthology and bidirectional BLAST with S. cerevisiae gene, added by getModelFromHomology, manual curated grRules

Genes: YALI0C00253g, YALI0C09636g, YALI0C00407g